Atrazine degradation - Polaromonas sp. Pch-P
KEGG pathway poo00791
Organism: Polaromonas sp. Pch-P (Prokaryotes > Bacteria > Betaproteobacteria > Polaromonas)
The steps and any description are KEGG's general ones. This genome's genes are matched to them by orthology.
Class: Metabolism > Xenobiotics biodegradation and metabolism

Reactions
Urea => CO2. Urea + H2O <=> CO2 + 2 Ammonia (R00131, EC 3.5.1.5). Catalysed by urease subunit alpha: ureC (F7R28_07615); urease subunit beta: F7R28_07620; urease subunit gamma: F7R28_07630.
Urea-1-carboxylate => CO2. Urea-1-carboxylate + H2O <=> 2 CO2 + 2 Ammonia (R00005, EC 3.5.1.54). Catalysed by allophanate hydrolase: atzF (F7R28_01140).
Urea => HCO3-. Urea + 2 H2O <=> HCO3- + 2 Ammonia (R13420, EC 3.5.1.5). Catalysed by urease subunit alpha: ureC; urease subunit beta: F7R28_07620; urease subunit gamma: F7R28_07630.
1-Carboxybiuret => Urea-1,3-dicarboxylate. 1-Carboxybiuret + H2O <=> Urea-1,3-dicarboxylate + Ammonia (R12333, EC 3.5.1.131). Catalysed by 1-carboxybiuret hydrolase: F7R28_01110.
